2014_05_05_dde_model (marichards/methanococcus): Phenylalanine, tyrosine and tryptophan biosynthesis
Organism: Methanococcus maripaludis S2
19 reactions and 17 genes.
The model file names no subsystems; reactions are grouped by the subsystem or pathway that their identifiers have in BiGG, VMH, KEGG or MetaCyc, so a group may be only a fragment of its pathway.

1. L-Aspartate:2-oxoglutarate aminotransferase, EC 2.6.1.57, 2.6.1.78
   Oxaloacetate + Pretyrosine <=> L-Aspartate + Prephenate  (cytosol)
   Genes: fig|267377.1.peg.1072 or fig|267377.1.peg.1527

2. Prephenate hydro-lyase (decarboxylating), EC 4.2.1.51, 4.2.1.91
   H + Prephenate => CO2 + H2O + Phenylpyruvate  (cytosol)
   Genes: fig|267377.1.peg.1528

3. Prephenate:NADP+ oxidoreductase(decarboxylating), EC 1.3.1.13
   NADP + Prephenate => CO2 + NADPH + p-hydroxyphenylpyruvate  (cytosol)
   Genes: fig|267377.1.peg.1514

4. Prephenate:NAD+ oxidoreductase(decarboxylating), EC 1.3.1.12
   NAD + Prephenate => CO2 + NADH + p-hydroxyphenylpyruvate  (cytosol)
   Genes: fig|267377.1.peg.1514

5. ATP:shikimate 3-phosphotransferase, EC 2.7.1.71
   ATP + Shikimate <=> ADP + 3-phosphoshikimate  (cytosol)
   Genes: fig|267377.1.peg.320

6. Phosphoenolpyruvate:3-phosphoshikimate, EC 2.5.1.19
   Phosphoenolpyruvate + 3-phosphoshikimate <=> H + Phosphate + 5-O-1-Carboxyvinyl-3-phosphoshikimate  (cytosol)
   Genes: fig|267377.1.peg.1205

7. 5-O-(1-Carboxyvinyl)-3-phosphoshikimate phosphate-lyase, EC 4.2.3.5
   5-O-1-Carboxyvinyl-3-phosphoshikimate => H + Phosphate + Chorismate  (cytosol)
   Genes: fig|267377.1.peg.1333

8. Chorismate pyruvate-lyase (amino-accepting), EC 4.1.3.27
   NH3 + Chorismate => H + H2O + Pyruvate + Anthranilate  (cytosol)
   Genes: fig|267377.1.peg.1006 and fig|267377.1.peg.1005

9. N-(5-Phospho-D-ribosyl)anthranilate:pyrophosphate, EC 2.4.2.18
   PRPP + Anthranilate => PPi + N-5-phosphoribosyl-anthranilate  (cytosol)
   Genes: fig|267377.1.peg.1007

10. N-(5-Phospho-beta-D-ribosyl)anthranilate ketol-isomerase, EC 5.3.1.24
   N-5-phosphoribosyl-anthranilate <=> 1-2-carboxyphenylamino-1-deoxyribulose_5-phosphate  (cytosol)
   Genes: fig|267377.1.peg.1004

11. 1-(2-Carboxyphenylamino)-1-deoxy-D-ribulose-5-phosphate, EC 4.1.1.48
   H + 1-2-carboxyphenylamino-1-deoxyribulose_5-phosphate => CO2 + H2O + Indoleglycerol_phosphate  (cytosol)
   Genes: fig|267377.1.peg.1008

12. (1S,2R)-1-C-(indol-3-yl)glycerol 3-phosphate, EC 4.1.2.8, 4.2.1.20
   Indoleglycerol_phosphate <=> Glyceraldehyde3-phosphate + indol  (cytosol)
   Genes: fig|267377.1.peg.1002 and fig|267377.1.peg.1003

13. L-Serine hydro-lyase (adding indoleglycerol-phosphate), EC 4.2.1.122, 4.2.1.20
   L-Serine + indol => H2O + L-Tryptophan  (cytosol)
   Genes: fig|267377.1.peg.1002 and fig|267377.1.peg.1003

14. Chorismate pyruvate-lyase (amino-accepting), EC 4.1.3.27
   L-Glutamine + Chorismate => H + L-Glutamate + Pyruvate + Anthranilate  (cytosol)
   Genes: fig|267377.1.peg.1006 and fig|267377.1.peg.1005

15. Chorismate pyruvatemutase, EC 5.4.99.5
   Chorismate => Prephenate  (cytosol)
   Genes: unknown gene

16. Shikimate:NADP+ 5-oxidoreductase, EC 1.1.1.25, 1.1.1.282
   NADP + Shikimate <=> H + NADPH + 3-Dehydroshikimate  (cytosol)
   Genes: fig|267377.1.peg.936

17. Phosphoenolpyruvate:D-erythrose-4-phosphate, EC 2.5.1.54, 4.1.2.15
   H2O + Phosphoenolpyruvate + D-Erythrose4-phosphate => H + DAHP + Phosphate  (cytosol)
   Genes: fig|267377.1.peg.1528

18. 2-Dehydro-3-deoxy-D-arabino-heptonate 7-phosphate phosphate-lyase, EC 4.2.3.4
   DAHP => H + 5-Dehydroquinate + Phosphate  (cytosol)
   Genes: fig|267377.1.peg.6

19. 3-Dehydroquinate hydro-lyase, EC 4.2.1.10
   5-Dehydroquinate => H2O + 3-Dehydroshikimate  (cytosol)
   Genes: fig|267377.1.peg.1394